Drug metabolism - cytochrome P450 in Pediococcus pentosaceus ATCC 25745
Subsystem of 278197.12 (emmamglass/ProbioticsAndWomensHealth), a genome-scale metabolic model of Pediococcus pentosaceus ATCC 25745. It holds 3 reactions and 4 genes.
The model file names no subsystems; reactions are grouped by the subsystem or pathway that their identifiers have in BiGG, VMH, KEGG or MetaCyc, so a group may be only a fragment of its pathway.
The model names genes by KEGG entries, such as thl:TEH_10190. These are probably homologs, not this organism's own genes.

- 2-Phenyl-1,3-propanediol monocarbamate + NAD ⇌ 3-Carbamoyl-2-phenylpropionaldehyde + NADH + H+ in the cytosol. 2-phenyl-1,3-propanediol monocarbamate:NAD+ oxidoreductase (EC 1.1.1.1), encoded by thl:TEH_10190 or lros:LROSL1_0248 or reh:H16_B1699 or lcb:LCABL_24040.
- 4-Hydroxy-5-phenyltetrahydro-1,3-oxazin-2-one + NAD → 5-Phenyl-1,3-oxazinane-2,4-dione + NADH + H+ in the cytosol. 4-hydroxy-5-phenyltetrahydro-1,3-oxazin-2-one:NAD+ oxidoreductase (EC 1.1.1.1), encoded by thl:TEH_10190 or lros:LROSL1_0248 or reh:H16_B1699 or lcb:LCABL_24040.
- Aldophosphamide + NADH + H+ ⇌ Alcophosphamide + NAD in the cytosol. alcophosphamide:NAD+ oxidoreductase (EC 1.1.1.1), encoded by thl:TEH_10190 or lros:LROSL1_0248 or reh:H16_B1699 or lcb:LCABL_24040.

Genes: thl:TEH_10190, lros:LROSL1_0248, reh:H16_B1699, lcb:LCABL_24040